AGORA2 Lactobacillus paracasei subsp paracasei Lpp49: Alanine and aspartate metabolism
Organism: Lactobacillus paracasei subsp paracasei Lpp49
10 reactions and 12 genes.
Reactions are grouped by the subsystem they have in other AGORA2 strains.

1. L-alanine dehydrogenase (ALAD_L), EC 1.4.1.1
   L-alanine + Water + Nicotinamide adenine dinucleotide => proton + Nicotinamide adenine dinucleotide - reduced + Ammonium + Pyruvate  (cytoplasm)
   Genes: 1256213.3.407.peg

2. Alanine Racemase (ALAR), EC 5.1.1.1
   L-alanine <=> D-alanine  (cytoplasm)
   Genes: 1256213.3.1899.peg

3. D-alanine--D-alanine ligase (EC 6.3.2.4) (ALAALA)
   2 D-alanine + ATP => ADP + D-Alanyl-D-alanine + proton + hydrogenphosphate  (cytoplasm)

4. N-Acetyl-L-Aspartate Amidohydrolase (NACASPAH), EC 3.5.1.15
   N-acetyl-L-aspartate(2-) + Water => Acetate + L-aspartate  (cytoplasm)
   Genes: LPP49_RS07440

5. Argininosuccinate Synthase (ARGSS), EC 6.3.4.5
   L-aspartate + ATP + L-citrulline => AMP + N(omega)-(L-Arginino)succinate + proton + Diphosphate  (cytoplasm)
   Genes: 1256213.3.1161_23.peg

6. Argininosuccinate Lyase (ARGSL), EC 4.3.2.1
   N(omega)-(L-Arginino)succinate <=> L-arginine + Fumarate  (cytoplasm)
   Genes: 1256213.3.1162_26.peg or 1256213.3.1867_25.peg

7. Asparagine Synthase (Glutamine-Hydrolysing) (ASNS1), EC 6.3.5.4
   L-aspartate + ATP + L-glutamine + Water => AMP + L-asparagine + L-glutamate + proton + Diphosphate  (cytoplasm)
   Genes: 1256213.3.395_11.peg

8. L-Asparagine Amidohydrolase / Cyanoamino Acid Metabolism / Nitrogen Metabolism Ec:3.5.1.1 Ec:3.5.1.38 (r0127)
   L-asparagine + Water => L-aspartate + Ammonium  (cytoplasm)
   Genes: 1256213.3.849_15.peg

9. L-aspartase (ASPT), EC 4.3.1.1
   L-aspartate => Fumarate + Ammonium  (cytoplasm)
   Genes: WP_012492197.1 or LPP49_RS08175

10. Aspartate Transaminase (ASPTA), EC 2.6.1.1
   2-Oxoglutarate + L-aspartate <=> L-glutamate + Oxaloacetate  (cytoplasm)
   Genes: 1256213.3.1476.peg or 1256213.3.2739.peg

Genes: 1256213.3.407.peg, 1256213.3.1899.peg, 1256213.3.1162_26.peg, 1256213.3.1867_25.peg, 1256213.3.1161_23.peg, 1256213.3.395_11.peg, WP_012492197.1, LPP49_RS08175, 1256213.3.1476.peg, 1256213.3.2739.peg, LPP49_RS07440, 1256213.3.849_15.peg